output_orthofinder_from_CFT073 (PaulineGHG/aucomana): chorismate biosynthesis from 3-dehydroquinate
Organism: an organism or community that the file does not name
5 reactions and 6 genes.

1. 3-dehydroquinate dehydratase (3-DEHYDROQUINATE-DEHYDRATASE-RXN)
   3-dehydroquinate <-> 3-dehydroshikimate + H2O  (cytosol)
   Genes: SF1723

2. Shikimate 5-dehydrogenase (SHIKIMATE-5-DEHYDROGENASE-RXN)
   3-dehydroshikimate + NADPH + H+ -> NADP+ + shikimate  (cytosol)
   Genes: SF3313

3. Shikimate kinase I (SHIKIMATE-KINASE-RXN)
   shikimate + ATP -> H+ + shikimate 3-phosphate + ADP  (cytosol)
   Genes: (SF0324) or (SF3408)

4. 3-phosphoshikimate 1-carboxyvinyltransferase (2.5.1.19-RXN)
   shikimate 3-phosphate + phosphoenolpyruvate <-> 5-enolpyruvoyl-shikimate 3-phosphate + phosphate  (cytosol)
   Genes: SF0903

5. Chorismate synthase (CHORISMATE-SYNTHASE-RXN)
   5-enolpyruvoyl-shikimate 3-phosphate -> chorismate + phosphate  (cytosol)
   Genes: SF2405